# Cardiolipin Biosynthesis CL(8:0/8:0/12:0/13:0) (SMP0345453)

Organism: Mus musculus
Category: Metabolite Pathway / Metabolic

## Description
Cardiolipin (CL) is an important component of the inner mitochondrial membrane where it constitutes about 20% of the total lipid composition. It is essential for the optimal function of numerous enzymes that are involved in mitochondrial energy metabolism (Wikipedia). Cardiolipin biosynthesis occurs mainly in the mitochondria, but there also exists an alternative synthesis route for CDP-diacylglycerol that takes place in the endoplasmic reticulum. This second route may supplement this pathway. All membrane-localized enzymes are coloured dark green in the image. First, dihydroxyacetone phosphate (or glycerone phosphate) from glycolysis is used by the cytosolic enzyme glycerol-3-phosphate dehydrogenase [NAD(+)] to synthesize sn-glycerol 3-phosphate. Second, the mitochondrial outer membrane enzyme glycerol-3-phosphate acyltransferase esterifies an acyl-group to the sn-1 position of sn-glycerol 3-phosphate to form 1-acyl-sn-glycerol 3-phosphate (lysophosphatidic acid or LPA). Third, the enzyme 1-acyl-sn-glycerol-3-phosphate acyltransferase converts LPA into phosphatidic acid (PA or 1,2-diacyl-sn-glycerol 3-phosphate) by esterifying an acyl-group to the sn-2 position of the glycerol backbone. PA is then transferred to the inner mitochondrial membrane to continue cardiolipin synthesis. Fourth, magnesium-dependent phosphatidate cytidylyltransferase catalyzes the conversion of PA into CDP-diacylglycerol. Fifth, CDP-diacylglycerol--glycerol-3-phosphate 3-phosphatidyltransferase synthesizes phosphatidylglycerophosphate (PGP). Sixth, phosphatidylglycerophosphatase and protein-tyrosine phosphatase dephosphorylates PGP to form phosphatidylglycerol (PG). Last, cardiolipin synthase catalyzes the synthesis of cardiolipin by transferring a phosphatidyl group from a second CDP-diacylglycerol to PG. It requires a divalent metal cation cofactor.

## References
PMID 3027100, PMID 3755721, PMID 3015943, PMID 1721057, PMID 16682971, PMID 16141072